KBase model GCF_000147355.1, a genome-scale metabolic model of Sulfurimonas autotrophica DSM 16294: subsystems with one or two reactions
The model file names no subsystems; reactions are grouped by the subsystem or pathway that their identifiers have in BiGG, VMH, KEGG or MetaCyc, so a group may be only a fragment of its pathway.

1. L-lysine carboxy-lyase (cadaverine-forming), EC 4.1.1.18
   L-Lysine + H+ → CO2 + Cadaverine  (cytosol)
   Genes: SAUT_RS05590
2. 6-Amino-2-oxohexanoate cyclation
   2-Oxo-6-aminocaproate → H2O + H+ + delta1-Piperideine-2-carboxylate  (cytosol)
Subsystem: Lysine degradation

1. Sulfate adenyltransferase
   H2O + ATP + GTP + Sulfate ⇌ Phosphate + PPi + GDP + H+ + APS  (cytosol)
   Genes: SAUT_RS01295 and SAUT_RS01300
2. O3-acetyl-L-serine:thiosulfate 2-amino-2-carboxyethyltransferase (reducing, L-cysteine-forming), EC 2.5.1.47, 2.5.1.49
   H2S2O3 + O-Acetyl-L-serine + trdrd → Acetate + H+ + Sulfite + L-Cysteine + trdox  (cytosol)
   Genes: SAUT_RS09010
Subsystem: Cysteine Metabolism

1. S-ribosylhomocysteine lyase, EC 4.4.1.21
   S-Ribosylhomocysteine → Homocysteine + 4-5-dihydroxy-2-3-pentanedione  (cytosol)
   Genes: SAUT_RS09815
Subsystem: S-adenosyl-L-methionine cycle I

1. 2-phenylacetamide amidohydrolase, EC 3.5.1.4
   H2O + H+ + 2-Phenylacetamide ⇌ NH3 + PACT  (cytosol)
   Genes: SAUT_RS00050
2. L-Phenylalanine:2-oxoglutarate aminotransferase, EC 2.6.1.1, 2.6.1.5, 2.6.1.57
   2-Oxoglutarate + L-Phenylalanine ⇌ L-Glutamate + Phenylpyruvate  (cytosol)
   Genes: SAUT_RS08345
Subsystem: Phenylalanine metabolism

1. D-arabinose-5-phosphate aldose-ketose-isomerase, EC 5.3.1.13
   D-Arabinose5-phosphate ⇌ D-Ribulose5-phosphate  (cytosol)
   Genes: SAUT_RS00985
Subsystem: superpathway of (Kdo)2-lipid A biosynthesis

1. diphosphate phosphohydrolase, EC 3.6.1.1
   H2O + PPi → 2 Phosphate + H+  (cytosol)
   Genes: SAUT_RS05450
Subsystem: (aminomethyl)phosphonate degradation

1. heptosyltransferase I (LPS core synthesis), EC 2.4.-.-
   3 H+ + kdo2-lipid a + ADP-L-glycero-D-manno-heptose ⇌ ADP + heptosyl-kdo2-lipidA  (cytosol)
   Genes: SAUT_RS08795
2. heptosyltransferase II (LPS core synthesis), EC 2.-.-.-
   ADP-L-glycero-D-manno-heptose + heptosyl-kdo2-lipidA ⇌ ADP + heptosyl-heptosyl-kdo2-lipidA  (cytosol)
   Genes: SAUT_RS07905 and SAUT_RS07915
Subsystem: Lipid A-core biosynthesis (E. coli K-12)

1. ATP:acetate phosphotransferase, EC 2.7.2.1, 2.7.2.15
   ATP + Acetate ⇌ ADP + Acetylphosphate  (cytosol)
   Genes: SAUT_RS03245
2. acetyl-CoA:phosphate acetyltransferase, EC 2.3.1.8
   Phosphate + Acetyl-CoA ⇌ CoA + Acetylphosphate  (cytosol)
   Genes: SAUT_RS03240
Subsystem: Taurine and hypotaurine metabolism

1. H2Ot5
   H2O [cytosol] → H2O [extracellular space]
Subsystem: Transport, Vacuolar

1. dihydroorotic acid (menaquinone-8), EC 1.3.3.1
   S-Dihydroorotate + Menaquinone 8 → Orotate + Menaquinol 8  (cytosol)
   Genes: SAUT_RS04755
Subsystem: Purine and Pyrimidine Biosynthesis

1. acyl-CoA:sn-glycerol-3-phosphate 1-O-acyltransferase, EC 2.3.1.15
   Glycerol-3-phosphate + strcoa → CoA + 1-octadecanoyl-sn-glycerol 3-phosphate  (cytosol)
   Genes: SAUT_RS03515 and SAUT_RS02580
Subsystem: superpathway of phospholipid biosynthesis I (bacteria)

1. Sedoheptulose 1,7-bisphosphate D-glyceraldehyde-3-phosphate-lyase, EC 4.1.2.-, 4.1.2.13
   Sedoheptulose 1,7-bisphosphate ⇌ Glycerone-phosphate + D-Erythrose4-phosphate  (cytosol)
   Genes: SAUT_RS08550
2. D-Fructose 6-phosphate:D-glyceraldehyde-3-phosphate glycolaldehyde transferase, EC 2.2.1.1
   D-fructose-6-phosphate + Glyceraldehyde3-phosphate ⇌ D-Xylulose5-phosphate + D-Erythrose4-phosphate  (cytosol)
   Genes: SAUT_RS01510 or SAUT_RS07595 or SAUT_RS07600
Subsystem: Carbon fixation in photosynthetic organisms

1. Undecaprenyl-diphospho-N-acetylmuramoyl-(N-acetylglucosamine)-, EC 6.3.1.2
   ATP + NH3 + Undecaprenyl-diphospho-N-acetylmuramoyl-(N-acetylglucosamine)-L-alanyl-D-glutamyl-L-lysyl-D-alanyl-D-alanine → ADP + Phosphate + H+ + Undecaprenyl-diphospho-N-acetylmuramoyl-(N-acetylglucosamine)-L-alanyl-D-glutaminyl-L-lysyl-D-alanyl-D-alanine  (cytosol)
   Genes: SAUT_RS09520
Subsystem: Peptidoglycan Metabolism

1. Acylamide aminohydrolase, EC 3.5.1.4
   H2O + Benzamide → NH3 + Benzoate  (cytosol)
   Genes: SAUT_RS00050
Subsystem: Aminobenzoate degradation

1. UTP:alpha-D-glucose-1-phosphate uridylyltransferase, EC 2.7.7.9
   UTP + Glucose-1-phosphate ⇌ PPi + UDP-glucose  (cytosol)
   Genes: SAUT_RS07650
Subsystem: Pentose and glucuronate interconversions

1. rxn04712, EC 4.1.99.-
   Fumarate + 2-Methylnaphthalene → Naphthyl-2-methyl-succinic acid  (cytosol)
   Genes: SAUT_RS01200
Subsystem: Naphthalene degradation

1. ATP:lipoate adenylyltransferase, EC 2.7.7.63
   ATP + Lipoate ⇌ PPi + Lipoyl-AMP  (cytosol)
   Genes: SAUT_RS02785
Subsystem: Lipoic acid metabolism

1. Superoxide:superoxide oxidoreductase, EC 1.15.1.1
   2 H+ + 2 O2- → O2 + H2O2  (cytosol)
   Genes: SAUT_RS10690
Subsystem: superoxide radicals degradation

1. GTP 7,8-8,9-dihydrolase, EC 3.5.4.16
   H2O + GTP → Formate + H+ + 7,8-Dihydroneopterin 3'-triphosphate  (cytosol)
   Genes: SAUT_RS10875
2. 1,4-dihydroxy-2-naphthoate octaprenyltransferase, EC 2.5.1.74
   1-4-Dihydroxy-2-naphthoate + Farnesylfarnesylgeraniol → CO2 + PPi + 2-Demethylmenaquinol 8  (cytosol)
Subsystem: superpathway of chorismate metabolism

1. fumarate reductase, EC 1.3.99.1
   Fumarate + Menaquinol 8 ⇌ Succinate + Menaquinone 8  (cytosol)
   Genes: (SAUT_RS00240 and SAUT_RS06365) or (SAUT_RS00245 and SAUT_RS00240 and SAUT_RS06365 and SAUT_RS06370)
2. fumarate reductase, EC 1.3.99.1
   Fumarate + 2-Demethylmenaquinol 8 ⇌ Succinate + 2-Demethylmenaquinone 8  (cytosol)
   Genes: (SAUT_RS06365 and SAUT_RS00240) or (SAUT_RS00245 and SAUT_RS06365 and SAUT_RS00240 and SAUT_RS06370)
Subsystem: Citric Acid Cycle

1. NADH dehydrogenase (ubiquinone-8 & 3.5 protons), EC 1.6.5.3
   NADH [cytosol] + 4.5 H+ [cytosol] + Ubiquinone-8 [cytosol] ⇌ NAD [cytosol] + 3.5 H+ [extracellular space] + Ubiquinol-8 [cytosol]
   Genes: SAUT_RS09310 and SAUT_RS09295 and SAUT_RS09250 and SAUT_RS09245 and SAUT_RS09255 and SAUT_RS09260 and SAUT_RS09265 and SAUT_RS09270 and SAUT_RS09300 and SAUT_RS09290 and SAUT_RS09280 and SAUT_RS09275 and SAUT_RS09305 and SAUT_RS09240
Subsystem: Oxidoreduction of electron transfer metabolites

1. Farnesyl diphosphate:Isopentenyl diphosphate farnesyl cistransferase, EC 2.5.1.-
   Isopentenyldiphosphate + Farnesyldiphosphate → PPi + H+ + trans,trans,cis-Geranylgeranyl diphosphate  (cytosol)
   Genes: SAUT_RS06510
Subsystem: rubber biosynthesis

1. L-cysteinylglycine dipeptidase, EC 3.4.11.1, 3.4.11.2, 3.4.11.23
   H2O + Cys-Gly ⇌ Glycine + L-Cysteine  (cytosol)
   Genes: SAUT_RS01170 or SAUT_RS06270 or SAUT_RS07805
2. glutathione gamma-glutamylaminopeptidase, EC 2.3.2.2, 3.4.19.13
   L-Glutamate + Cys-Gly → H2O + GSH  (cytosol)
Subsystem: Glutathione metabolism

1. F(1)-ATPase, EC 3.6.3.14, 7.1.2.2
   ADP [cytosol] + Phosphate [cytosol] + 4 H+ [extracellular space] ⇌ H2O [cytosol] + ATP [cytosol] + 3 H+ [cytosol]
   Genes: SAUT_RS03950 and SAUT_RS03955 and SAUT_RS03945 and SAUT_RS03940 and SAUT_RS03935
Subsystem: ATP biosynthesis

1. S-adenosyl-L-methionine:uroporphyrinogen-III C-methyltransferase, EC 2.1.1.107
   S-Adenosyl-L-methionine + UroporphyrinogenIII ⇌ S-Adenosyl-homocysteine + H+ + Precorrin 1  (cytosol)
   Genes: SAUT_RS04270
2. S-adenosyl-L-methionine:precorrin-1 C-methyltransferase, EC 2.1.1.107
   S-Adenosyl-L-methionine + Precorrin 1 ⇌ S-Adenosyl-homocysteine + Precorrin 2  (cytosol)
   Genes: SAUT_RS04270
Subsystem: adenosylcobalamin biosynthesis II (aerobic)

1. alanine racemase, EC 5.1.1.1
   L-Alanine ⇌ D-Alanine  (cytosol)
   Genes: SAUT_RS01745
2. D-AlanineD-Alanine ligase (ADP-forming), EC 6.3.2.4
   ATP + 2 D-Alanine → ADP + Phosphate + H+ + Ala-Ala  (cytosol)
Subsystem: D-Alanine metabolism

1. Acetoacetate:CoA ligase (AMP-forming), EC 6.2.1.16
   ATP + CoA + Acetoacetate → PPi + AMP + H+ + Acetoacetyl-CoA  (cytosol)
   Genes: SAUT_RS05460
Subsystem: Butanoate metabolism

1. CTP:alpha-D-glucose-1-phosphate cytidylyltransferase, EC 2.7.7.33
   CTP + Glucose-1-phosphate ⇌ PPi + CDP-glucose  (cytosol)
   Genes: SAUT_RS07610
Subsystem: Starch and sucrose metabolism

1. dihydronicotinamide adenine dinucleotide-coenzyme Q reductase, EC 1.6.5.2, 1.6.5.3, 1.6.5.9
   NADH + H+ + Ubiquinone-8 → NAD + Ubiquinol-8  (cytosol)
   Genes: SAUT_RS02520 and SAUT_RS02020
2. fumarate reductase complex (i.e. FRD, involved in anaerobic respiration, repressed in aerobic respiration), EC 1.3.5.1, 1.3.99.1
   Succinate + Ubiquinone-8 ⇌ Fumarate + Ubiquinol-8  (cytosol)
   Genes: (SAUT_RS00240 and SAUT_RS06365) or (SAUT_RS06365 and SAUT_RS00245 and SAUT_RS00240 and SAUT_RS06370)
Subsystem: aerobic respiration I (cytochrome c)

1. UDP-N-acetyl-D-glucosamine:undecaprenyl-phosphate N-acetyl-D-glucosamine phosphotransferase, EC 2.7.8.33
   UDP-N-acetylglucosamine + Undecaprenylphosphate ⇌ UMP + Undecaprenyl diphospho N-acetyl-glucosamine  (cytosol)
   Genes: SAUT_RS07520
Subsystem: enterobacterial common antigen biosynthesis

1. ATP:selenide, water phosphotransferase, EC 2.7.9.3
   H2O + ATP + Selenide ⇌ Phosphate + AMP + 2 H+ + Selenophosphate  (cytosol)
   Genes: SAUT_RS01230
Subsystem: Selenocompound metabolism

1. phosphate transport in/out via three Na+ symporter, EC 2.A.58.-.-
   Phosphate [extracellular space] + 3 Na+ [extracellular space] ⇌ Phosphate [cytosol] + 3 Na+ [cytosol]
   Genes: SAUT_RS03345 and SAUT_RS03410
2. calcium transport in/out via proton antiporter, EC 2.A.19.-.-
   Ca2+ [extracellular space] + H+ [cytosol] → Ca2+ [cytosol] + H+ [extracellular space]
Subsystem: Transport, extracellular

1. acyl-coenzyme A ligase, EC 6.2.1.3
   ATP + CoA + ocdca → PPi + AMP + H+ + strcoa  (cytosol)
   Genes: SAUT_RS05460
2. acyl-coenzyme A ligase, EC 6.2.1.3
   ATP + CoA + Myristic acid → PPi + AMP + H+ + Myristoyl-CoA  (cytosol)
   Genes: SAUT_RS05460
Subsystem: long-chain fatty acid activation

1. 2-oxoglutarate synthase (rev), EC 1.2.7.3
   CO2 + H+ + Succinyl-CoA + Reducedferredoxin ⇌ CoA + 2-Oxoglutarate + Oxidizedferredoxin  (cytosol)
   Genes: SAUT_RS05705 or SAUT_RS05715 or SAUT_RS05710 or SAUT_RS05700
Subsystem: Central Metabolism

1. Succinate:(acceptor) oxidoreductase, EC 1.3.99.1
   Fumarate + FADH2 → FAD + Succinate + H+  (cytosol)
   Genes: SAUT_RS00245 and SAUT_RS06365 and SAUT_RS00240 and SAUT_RS06370
Subsystem: Carbon fixation pathways in prokaryotes

1. potassium transport out via proton antiport, EC 2.A.37.-.-
   H+ [extracellular space] + K+ [cytosol] ⇌ H+ [cytosol] + K+ [extracellular space]
   Genes: SAUT_RS00270 or SAUT_RS00265
Subsystem: Channel-type facilitator

1. AMID5, EC 3.5.1.4
   H2O + Acrylamide → NH3 + Acrylate  (cytosol)
   Genes: SAUT_RS00050
Subsystem: Styrene degradation

1. isochorismate pyruvate-lyase (salicylate-forming), EC 4.2.99.21
   Isochorismate → Pyruvate + SALC  (cytosol)
   Genes: SAUT_RS01200
Subsystem: Biosynthesis of siderophore group nonribosomal peptides

1. adenylate kinase (Inorganic triphosphate)
   AMP + Triphosphate ⇌ ADP + PPi  (cytosol)
   Genes: SAUT_RS06095 and SAUT_RS06085
Subsystem: Nucleotide Metabolism

1. arsenite transporter via uniport
   Arsenite [cytosol] ⇌ Arsenite [extracellular space]
   Genes: SAUT_RS02185
Subsystem: arsenic detoxification (mammals)

1. (S)-dihydroorotate:quinone oxidoreductase, EC 1.3.3.1, 1.3.5.2
   S-Dihydroorotate + Ubiquinone-8 → Orotate + Ubiquinol-8  (cytosol)
   Genes: SAUT_RS04755
Subsystem: superpathway of histidine, purine, and pyrimidine biosynthesis

1. Indole-3-acetamide amidohydrolase, EC 3.5.1.4
   H2O + Indole-3-acetamide → NH3 + Indoleacetate  (cytosol)
   Genes: SAUT_RS00050
Subsystem: Tryptophan metabolism

1. ATP:Sedoheptulose 7-phosphate 1-phosphotransferase, EC 2.7.1.11
   ATP + Sedoheptulose7-phosphate ⇌ ADP + H+ + Sedoheptulose 1,7-bisphosphate  (cytosol)
   Genes: SAUT_RS08090
Subsystem: sedoheptulose bisphosphate bypass

1. glycinamide ribonucleotide transformylase, EC 2.1.2.-
   ATP + Formate + GAR → ADP + Phosphate + H+ + N-Formyl-GAR  (cytosol)
   Genes: SAUT_RS00225
Subsystem: superpathway of purine nucleotides de novo biosynthesis II

1. fatty-acid--CoA ligase (octadecenoate)
   ATP + CoA + octadecenoate → PPi + AMP + Octadecenoyl-CoA  (cytosol)
   Genes: SAUT_RS05460
Subsystem: Fatty acid activation

1. D-Glyceraldehyde:NAD+ oxidoreductase, EC 1.2.1.3
   H2O + NAD + D-Glyceraldehyde → NADH + 2 H+ + Glycerate  (cytosol)
   Genes: SAUT_RS09650
2. ATP:glycerol 3-phosphotransferase, EC 2.7.1.30
   ATP + Glycerol → ADP + H+ + Glycerol-3-phosphate  (cytosol)
Subsystem: Glycerolipid metabolism

1. (S)-3-methyl-2-oxopentanoate:NAD+ 2-oxidoreductase (CoA-methylbutanoylating), EC 1.2.1.-, 1.2.1.25
   NAD + CoA + 3MOP → NADH + CO2 + 2-Methylbutyryl-CoA  (cytosol)
Subsystem: L-isoleucine degradation I

1. Fatty acid biosynthesis (n-C18:0)
   16 NADPH + 15 H+ + Acetoacetyl-ACP + 7 Malonyl-acyl-carrierprotein- → 8 H2O + 16 NADP + 7 CO2 + 7 ACP + Octadecanoyl-ACP  (cytosol)
Subsystem: Fatty acid synthesis

1. trans-hexaprenyltranstransferase, EC 2.5.1.-, 2.5.1.30
   Isopentenyldiphosphate + all-trans-Hexaprenyl diphosphate → PPi + H+ + all-trans-Heptaprenyl diphosphate  (cytosol)
Subsystem: Teichoic acid biosynthesis

1. L-Aspartate-4-semialdehyde hydro-lyase (adding pyruvate and cyclizing), EC 4.2.1.52
   Pyruvate + L-Aspartate4-semialdehyde → 2 H2O + H+ + Dihydrodipicolinate  (cytosol)
Subsystem: L-lysine biosynthesis I

1. 4-Hydroxybenzaldehyde:NADP+ oxidoreductase, EC 1.2.1.7
   H2O + NADP + p-Hydroxybenzaldehyde → NADPH + 2 H+ + 4-Hydroxybenzoate  (cytosol)
Subsystem: Toluene degradation

1. diaminopimelate dehydrogenase
   NADPH + NH3 + 2 H+ + tetrahydrodipicolinate → NADP + meso-2,6-Diaminopimelate  (cytosol)
Subsystem: Threonine and Lysine Metabolism

1. 4-methyl-2-oxopentanoate:NAD+ oxidoreductase (CoA-mehtylpropanoylating), EC 1.2.1.25
   NAD + CoA + 4MOP → NADH + CO2 + Isovaleryl-CoA  (cytosol)
Subsystem: L-leucine degradation I

1. b-ketoacyl synthetase (n-C14:0)
   12 NADPH + Acetyl-CoA + 17 H+ + 6 Malonyl-CoA → 5 H2O + 12 NADP + 7 CoA + 6 CO2 + Myristic acid  (cytosol)
Subsystem: Lipids

1. 3-isopropylmalate dehydrogenase
   NAD + 2-Isopropylmalate → NADH + CO2 + 4MOP  (cytosol)
Subsystem: Valine, leucine, and isoleucine metabolism